One subsystem of L_lactis_310 (DriesClose/Validation-PaRMMoSaHN), a genome-scale metabolic model of an organism or community that the file does not name: 17 reactions and 3 genes.

- H2O + NAD => 2 H+ + AMP + Nicotinamide ribonucleotide in the cytosol. NAD+ phosphohydrolase (EC 3.6.1.23, 3.6.1.9, 3.6.1.19), encoded by MAHDIM_01495. KEGG R00103; MetaNetX MNXR101861.
- H2O + Nicotinamide ribonucleotide => Phosphate + N-Ribosylnicotinamide in the cytosol. Nicotinamide ribonucleotide phosphohydrolase (EC 3.1.3.5), encoded by MAHDIM_06510 or MAHDIM_08245. KEGG R02323; MetaNetX MNXR101970.
- H2O + AMP => Phosphate + Adenosine in the cytosol. Adenosine 5'-monophosphate phosphohydrolase (EC 3.1.3.5), encoded by MAHDIM_06510 or MAHDIM_08245. KEGG R00183; MetaNetX MNXR102037.
- H2O + CMP => Phosphate + Cytidine in the cytosol. Cytidine-5'-monophosphate phosphohydrolase (EC 3.1.3.5), encoded by MAHDIM_06510 or MAHDIM_08245. KEGG R00511; MetaNetX MNXR102034.
- H2O + UMP => Phosphate + Uridine in the cytosol. Uridine 5'-monophosphate phosphohydrolase (EC 3.1.3.5), encoded by MAHDIM_06510 or MAHDIM_08245. KEGG R00963; MetaNetX MNXR102032.
- H2O + IMP => Phosphate + Inosine in the cytosol. Inosine 5'-monophosphate phosphohydrolase (EC 3.1.3.5), encoded by MAHDIM_06510 or MAHDIM_08245. KEGG R01126; MetaNetX MNXR102030.
- H2O + GMP => Phosphate + Guanosine in the cytosol. Guanosine 5'-monophosphate phosphohydrolase (EC 3.1.3.5), encoded by MAHDIM_06510 or MAHDIM_08245. KEGG R01227; MetaNetX MNXR100381.
- H2O + dTMP => Phosphate + Thymidine in the cytosol. Thymidylate 5'-phosphohydrolase (EC 3.1.3.5), encoded by MAHDIM_06510 or MAHDIM_08245. KEGG R01569; MetaNetX MNXR102035.
- H2O + dCMP => Phosphate + Deoxycytidine in the cytosol. 2'-Deoxycytidine 5'-monophosphate phosphohydrolase (EC 3.1.3.5), encoded by MAHDIM_06510 or MAHDIM_08245. KEGG R01664; MetaNetX MNXR102033.
- H2O + dGMP => Phosphate + Deoxyguanosine in the cytosol. 2'-Deoxyguanosine 5'-monophosphate phosphohydrolase (EC 3.1.3.5), encoded by MAHDIM_06510 or MAHDIM_08245. KEGG R01968; MetaNetX MNXR102038.
- H2O + dAMP => Phosphate + Deoxyadenosine in the cytosol. 2'-Deoxyadenosine 5'-monophosphate phosphohydrolase (EC 3.1.3.5), encoded by MAHDIM_06510 or MAHDIM_08245. KEGG R02088; MetaNetX MNXR102036.
- H2O + dUMP => Phosphate + Deoxyuridine in the cytosol. 2'-Deoxyuridine 5'-monophosphate phosphohydrolase (EC 3.1.3.5), encoded by MAHDIM_06510 or MAHDIM_08245. KEGG R02102; MetaNetX MNXR102028.
- H2O + XMP => Phosphate + Xanthosine in the cytosol. Xanthosine 5'-phosphate phosphohydrolase (EC 3.1.3.5), encoded by MAHDIM_06510 or MAHDIM_08245. KEGG R02719; MetaNetX MNXR102029.
- H2O + Deamido-NAD => 2 H+ + AMP + Nicotinate ribonucleotide in the cytosol. Deamino-NAD+ nucleotidohydrolase (EC 3.6.1.23, 3.6.1.9, 3.6.1.19), encoded by MAHDIM_01495. KEGG R03004; MetaNetX MNXR97624.
- H2O + Nicotinate ribonucleotide => Phosphate + Nicotinate D-ribonucleoside in the cytosol. Nicotinate D-ribonucleotide phosphohydrolase (EC 3.1.3.5), encoded by MAHDIM_06510 or MAHDIM_08245. KEGG R03346; MetaNetX MNXR102027.
- H2O + 5'-Ribonucleotide => Phosphate + H+ + Ribonucleoside in the cytosol. 5'-ribonucleotide phosphohydrolase (EC 3.1.3.5), encoded by MAHDIM_06510 or MAHDIM_08245. KEGG R07297; MetaNetX MNXR110972.
- H2O + dIMP => Phosphate + Deoxyinosine in the cytosol. 5'-nucleotidase (dIMP) (EC 3.1.3.5), encoded by MAHDIM_06510 or MAHDIM_08245.

Genes: MAHDIM_01495, MAHDIM_06510, MAHDIM_08245

Subsystem: NAD salvage pathway III (to nicotinamide riboside)